Pathway: One carbon pool by folate - Escherichia coli O9 HS (commensal)
KEGG pathway ecx00670
Organism: Escherichia coli O9 HS (commensal) (Prokaryotes > Bacteria > Enterobacteria > Escherichia)
Projected from a reference pathway through KEGG orthologs, so not all of it need apply to this organism.
Class: Metabolism > Metabolism of cofactors and vitamins

## C1-unit interconversion, prokaryotes (module M00140, partly present)
Step 1: Tetrahydrofolate <=> 5,10-Methylenetetrahydrofolate. 5,10-Methylenetetrahydrofolate + Glycine + H2O <=> Tetrahydrofolate + L-Serine (R00945, EC 2.1.2.1). Catalysed by glycine hydroxymethyltransferase: glyA (EcHS_A2704).
Step 2: 5,10-Methylenetetrahydrofolate <=> 5,10-Methenyltetrahydrofolate. 5,10-Methylenetetrahydrofolate + NADP+ <=> 5,10-Methenyltetrahydrofolate + NADPH (R01220, EC 1.5.1.5). Catalysed by methylenetetrahydrofolate dehydrogenase (NADP+) / methenyltetrahydrofolate cyclohydrolase: folD (EcHS_A0603).
Step 3: 5,10-Methenyltetrahydrofolate <=> 10-Formyltetrahydrofolate. 5,10-Methenyltetrahydrofolate + H2O <=> 10-Formyltetrahydrofolate + H+ (R01655, EC 3.5.4.9). Catalysed by methylenetetrahydrofolate dehydrogenase (NADP+) / methenyltetrahydrofolate cyclohydrolase: folD.
Step 4: 10-Formyltetrahydrofolate <=> Tetrahydrofolate. Reaction R00943. No gene is listed for this step.

## Further reactions
  5-Methyltetrahydrofolate <=> Tetrahydrofolate. 5-Methyltetrahydrofolate + L-Homocysteine <=> Tetrahydrofolate + L-Methionine (R00946, EC 2.1.1.13). Catalysed by 5-methyltetrahydrofolate--homocysteine methyltransferase: metH (EcHS_A4255).
  Tetrahydrofolate <=> 5,10-Methylenetetrahydrofolate. [Protein]-S8-aminomethyldihydrolipoyllysine + Tetrahydrofolate <=> Dihydrolipoylprotein + 5,10-Methylenetetrahydrofolate + Ammonia (R04125, EC 2.1.2.10). Catalysed by glycine cleavage system T protein (aminomethyltransferase): gcvT (EcHS_A3064).
  5,10-Methylenetetrahydrofolate <=> Dihydrofolate. dUMP + 5,10-Methylenetetrahydrofolate <=> Dihydrofolate + dTMP (R02101, EC 2.1.1.45). Catalysed by thymidylate synthase: thyA (EcHS_A2973).
  Dihydrofolate <=> Tetrahydrofolate. Tetrahydrofolate + NAD+ <=> Dihydrofolate + NADH + H+ (R00936, EC 1.5.1.3). Catalysed by dihydrofolate reductase: folA (EcHS_A0054); dihydromonapterin reductase / dihydrofolate reductase: EcHS_A1681.
  Dihydrofolate <=> Tetrahydrofolate. Tetrahydrofolate + NADP+ <=> Dihydrofolate + NADPH + H+ (R00939, EC 1.5.1.3). Catalysed by dihydrofolate reductase: folA; dihydromonapterin reductase / dihydrofolate reductase: EcHS_A1681.
  5,10-Methylenetetrahydrofolate => 5-Methyltetrahydrofolate. 5-Methyltetrahydrofolate + NAD+ <=> 5,10-Methylenetetrahydrofolate + NADH + H+ (R07168, EC 1.5.1.54). Catalysed by methylenetetrahydrofolate reductase (NADH): metF (EcHS_A4175).
  5,10-Methenyltetrahydrofolate => Folinic acid. Folinic acid <=> 5,10-Methenyltetrahydrofolate + H2O (R02300, EC 2.1.2.10). Catalysed by glycine cleavage system T protein (aminomethyltransferase): gcvT.
  Folinic acid => 5,10-Methenyltetrahydrofolate. ATP + Folinic acid + H+ <=> ADP + Orthophosphate + 5,10-Methenyltetrahydrofolate (R02301, EC 6.3.3.2). Catalysed by 5-formyltetrahydrofolate cyclo-ligase: EcHS_A3070.
  5,10-Methenyltetrahydrofolate => Tetrahydrofolate. 5'-Phosphoribosylglycinamide + 5,10-Methenyltetrahydrofolate + H2O <=> 5'-Phosphoribosyl-N-formylglycinamide + Tetrahydrofolate (R04326, EC 2.1.2.2). Catalysed by phosphoribosylglycinamide formyltransferase 1: purN (EcHS_A2635).
  10-Formyltetrahydrofolate => Tetrahydrofolate. 10-Formyltetrahydrofolate + H2O <=> Formate + Tetrahydrofolate (R00944, EC 3.5.1.10). Catalysed by formyltetrahydrofolate deformylase: purU (EcHS_A1340).
  10-Formyltetrahydrofolate => Tetrahydrofolate. L-Methionyl-tRNA + 10-Formyltetrahydrofolate <=> Tetrahydrofolate + N-Formylmethionyl-tRNA (R03940, EC 2.1.2.9). Catalysed by methionyl-tRNA formyltransferase: fmt (EcHS_A3481).
  10-Formyltetrahydrofolate <=> Tetrahydrofolate. 10-Formyltetrahydrofolate + 5'-Phosphoribosylglycinamide <=> Tetrahydrofolate + 5'-Phosphoribosyl-N-formylglycinamide (R04325, EC 2.1.2.2). Catalysed by phosphoribosylglycinamide formyltransferase 1: purN.
  10-Formyltetrahydrofolate <=> Tetrahydrofolate. 10-Formyltetrahydrofolate + 1-(5'-Phosphoribosyl)-5-amino-4-imidazolecarboxamide <=> Tetrahydrofolate + 1-(5'-Phosphoribosyl)-5-formamido-4-imidazolecarboxamide (R04560, EC 2.1.2.3). Catalysed by phosphoribosylaminoimidazolecarboxamide formyltransferase / IMP cyclohydrolase: purH (EcHS_A4240).
  Folate => Tetrahydrofolate. Tetrahydrofolate + 2 NAD+ <=> Folate + 2 NADH + 2 H+ (R00937, EC 1.5.1.3). Catalysed by dihydrofolate reductase: folA.
  Folate => Tetrahydrofolate. Tetrahydrofolate + 2 NADP+ <=> Folate + 2 NADPH + 2 H+ (R00940, EC 1.5.1.3). Catalysed by dihydrofolate reductase: folA.
  Folate <=> Dihydrofolate. Dihydrofolate + NAD+ <=> Folate + NADH + H+ (R02235, EC 1.5.1.3). Catalysed by dihydrofolate reductase: folA.
  Folate <=> Dihydrofolate. Dihydrofolate + NADP+ <=> Folate + NADPH + H+ (R02236, EC 1.5.1.3). Catalysed by dihydrofolate reductase: folA.

## Modules complete in this genome
  Tetrahydrofolate biosynthesis, GTP => THF (M00126)
  Betaine biosynthesis, choline => betaine (M00555)
  Glycine cleavage system (M00621)
